One subsystem of NT5004 (franciscozorrilla/melanie_screen_GEMs), a genome-scale metabolic model of an organism or community that the file does not name: 7 reactions and 10 genes.
The model file names no subsystems; reactions are grouped by the subsystem or pathway that their identifiers have in BiGG, VMH, KEGG or MetaCyc, so a group may be only a fragment of its pathway.

1. Glutaminase, EC 6.3.5.5
   L-Glutamine + H2O => L-Glutamate + Ammonium  (periplasm)
   Genes: NZ_CP040530_1_3234 or NZ_CP040530_1_617

2. Glutamine synthetase, EC 6.3.1.2
   ATP + L-Glutamate + Ammonium => ADP + L-Glutamine + H+ + Phosphate  (cytosol)
   Genes: NZ_CP040530_1_3249 or NZ_CP040530_1_3503

3. Glutaminase, EC 6.3.5.5
   L-Glutamine + H2O => L-Glutamate + Ammonium  (cytosol)
   Genes: NZ_CP040530_1_3486 or NZ_CP040530_1_431 or NZ_CP040530_1_617

4. Glutamate Decarboxylase, EC 4.1.1.15
   L-Glutamate + H+ => 4-Aminobutanoate + CO2  (cytosol)
   Genes: NZ_CP040530_1_430

5. Glutamate dehydrogenase  NAD, EC 1.4.1.4
   L-Glutamate + H2O + NAD+ => 2-Oxoglutarate + H+ + NADH + Ammonium  (cytosol)
   Genes: NZ_CP040530_1_4708

6. Glutamate dehydrogenase (NADP), EC 1.4.1.4
   L-Glutamate + H2O + NADP+ <=> 2-Oxoglutarate + H+ + NADPH + Ammonium  (cytosol)
   Genes: NZ_CP040530_1_4708

7. Glutamate synthase (NADPH), EC 1.4.1.13
   2-Oxoglutarate + L-Glutamine + H+ + NADPH => 2 L-Glutamate + NADP+  (cytosol)
   Genes: NZ_CP040530_1_3259 or (NZ_CP040530_1_3259 and NZ_CP040530_1_3260)

Genes: NZ_CP040530_1_3249, NZ_CP040530_1_3503, NZ_CP040530_1_430, NZ_CP040530_1_4708, NZ_CP040530_1_3486, NZ_CP040530_1_431, NZ_CP040530_1_617, NZ_CP040530_1_3234, NZ_CP040530_1_3259, NZ_CP040530_1_3260

Subsystem: Glutamate metabolism